One subsystem of ArabidopsisCoreModel (emilpaulitz/PCM), a genome-scale metabolic model of Arabidopsis thaliana: 5 reactions and 6 genes.
The model file names no subsystems; reactions are grouped by the subsystem or pathway that their identifiers have in BiGG, VMH, KEGG or MetaCyc, so a group may be only a fragment of its pathway.

reaction | equation | compartment | EC | gene rule | PMID
alanine racemase | L-Alanine ⇌ D-Alanine | chloroplast | 5.1.1.1 | slr0827 | -
aspartate-semialdehyde dehydrogenase, irreversible | H+ + NADPH + 4-Phospho-L-aspartate → Orthophosphate + NADP+ + L-Aspartate 4-semialdehyde | chloroplast | 1.2.1.11 | slr0549 | -
L-asparaginase | H2O + L-Asparagine → H+ + L-Aspartate + Ammonia | chloroplast | 3.5.1.1 | sll0422 or sll0585 | -
asparagine synthase (glutamine-hydrolysing) | H2O + Adenosine triphosphate + L-Glutamine + L-Aspartate → H+ + Adenosine 5-phosphate + L-Glutamate + L-Asparagine + Diphosphate | chloroplast | 6.3.5.4 | - | -
aspartate transaminase | 2-Oxoglutarate + L-Aspartate ⇌ Oxaloacetate + L-Glutamate | chloroplast | 2.6.1.1 | sll0402 or slr0036 | -

Subsystem: Alanine and Aspartate Metabolism